One subsystem of AGORA2 Escherichia coli O111 H str 11128, a genome-scale metabolic model of Escherichia coli O111 H str 11128, version 2.01: 24 reactions and 19 genes.

reaction | equation | compartment | EC | gene rule | PMID
4-amino-4-deoxychorismate synthase | chorismate + L-glutamine → 4-amino-4-deoxychorismate + L-glutamate | cytosol | 2.6.1.85 | 585396.4.2409_22.peg or 585396.4.4312_21.peg | -
4-aminobenzoate synthase | 4-amino-4-deoxychorismate → 4-Aminobenzoate + H+ + Pyruvate | cytosol | 4.1.3.38 | 585396.4.1430.peg | -
dihydropteroate synthase | 2-Amino-4-hydroxy-6-hydroxymethyl-7,8-dihydropteridine + 4-Aminobenzoate → Dihydropteroate + H2O | cytosol | 2.5.1.15 | ECO111_RS20930 | -
dihydrofolate synthase | ATP + Dihydropteroate + L-glutamate → ADP + 7,8-Dihydrofolate + H+ + phosphate | cytosol | 6.3.2.12 | 585396.4.3156_11_19.peg | -
dihydrofolate reductase | 7,8-Dihydrofolate + NADP+ ⇌ Folate + NADPH | cytosol | 1.5.1.3 | ECO111_RS10865 or ECO111_RS00255 | -
Dihydrofolate Reductase | 7,8-Dihydrofolate + H+ + NADPH ⇌ NADP+ + 5,6,7,8-Tetrahydrofolate | cytosol | 1.5.1.3 | 585396.4.49_12.peg | -
TetrahydrofolateL-glutamate gamma-ligase (ADP-forming) | ATP + L-glutamate + 5,6,7,8-Tetrahydrofolate → ADP + H+ + phosphate + Tetrahydrofolyl-[Glu](2) | cytosol | 6.3.2.17 | 585396.4.3156_11_19.peg | -
dihydropteroate synthase | 2-Amino-4-hydroxy-6-hydroxymethyl-7,8-dihydropteridine diphosphate + 4-Aminobenzoate → Dihydropteroate + Diphosphate | cytosol | 2.5.1.15 | 585396.4.4141.peg | -
Folylpolyglutamate Synthetase (10Fthf) | 10-Formyltetrahydrofolate + ATP + 4 L-glutamate → 10-formyltetrahydrofolate-[Glu](5) + ADP + 3 H2O + H+ + phosphate | cytosol | 6.3.2.17 | ECO111_RS15980 and ECO111_RS15980 | -
alkaline phosphatase (Dihydroneopterin) | 7,8-dihydroneopterin 3-triphosphate(4-) + 3 H2O → Dihydroneopterin + 2 H+ + 3 phosphate | cytosol | 3.1.3.1 | ECO111_RS02130 | -
dihydroneopterin aldolase | Dihydroneopterin → 2-Amino-4-hydroxy-6-hydroxymethyl-7,8-dihydropteridine + glycolaldehyde | cytosol | 4.1.2.25 | 585396.4.4016_7.peg | -
2-amino-4-hydroxy-6-hydroxymethyldihydropteridine diphosphokinase | 2-Amino-4-hydroxy-6-hydroxymethyl-7,8-dihydropteridine + ATP → 2-Amino-4-hydroxy-6-hydroxymethyl-7,8-dihydropteridine diphosphate + AMP + H+ | cytosol | 2.7.6.3 | 585396.4.147.peg | -
Meso-diaminopimelate D-dehydrogenase | meso-2,6-Diaminoheptanedioate + H2O + NADP+ ⇌ H+ + L-2-Amino-6-oxopimelate + NADPH + Ammonium | cytosol | 1.4.1.16 | 585396.4.3690.peg | -
Dihydroneopterin triphosphate pyrophosphatase | 7,8-dihydroneopterin 3-triphosphate(4-) + H2O → Dihydroneopterin monophosphate + H+ + Diphosphate | cytosol | 3.6.1.- | - | -
Dihydroneopterin monophosphate dephosphorylase | Dihydroneopterin monophosphate + H2O → Dihydroneopterin + phosphate | cytosol | 3.6.1.- | - | -
5-Formethyltetrahydrofolate Cyclo-Ligase | 5-formyltetrahydrofolate(2-) + ATP → ADP + 5,10-Methenyltetrahydrofolate + phosphate | cytosol | 6.3.3.2 | ECO111_RS19085 | -
Methenyltetrahydrofolate Cyclohydrolase | H2O + 5,10-Methenyltetrahydrofolate ⇌ 10-Formyltetrahydrofolate + H+ | cytosol | 3.5.4.9 | ECO111_RS02895 and ECO111_RS02895 | -
formyltetrahydrofolate deformylase | 10-Formyltetrahydrofolate + H2O → Formate + H+ + 5,6,7,8-Tetrahydrofolate | cytosol | 3.5.1.10 | ECO111_RS08260 | -
Methylenetetrahydrofolate Dehydrogenase (NADP) | 5,10-Methylenetetrahydrofolate + NADP+ ⇌ 5,10-Methenyltetrahydrofolate + NADPH | cytosol | 1.5.1.5 | ECO111_RS02895 and ECO111_RS02895 | -
methylenetetrahydrofolate reductase NADPH2 | 5-Methyltetrahydrofolate + NADP+ ⇌ 2 H+ + 5,10-Methylenetetrahydrofolate + NADPH | cytosol | 1.5.1.20 | ECO111_RS25020 | -
GTP 7, 8-8, 9-Dihydrolase | GTP + H2O → Formamidopyrimidine nucleoside triphosphate | cytosol | 3.5.4.16 | ECO111_RS15005 | -
Formamidopyrimidine Nucleoside Triphosphate 7, 8-8, 9-Dihydrolase | Formamidopyrimidine nucleoside triphosphate + H2O → 2,5-Diaminopyrimidine nucleoside triphosphate + Formate + H+ | cytosol | 3.5.4.16 | ECO111_RS15005 | -
GTP 7, 8-8, 9-Dihydrolase | 2,5-Diaminopyrimidine nucleoside triphosphate → 2,5-Diamino-6-(5-triphosphoryl-3,4-trihydroxy-2-oxopentyl)- amino-4-oxopyrimidine | cytosol | 3.5.4.16 | ECO111_RS15005 | -
2-Amino-4-Hydroxy-6- (Erythro-1, 2, 3-Trihydroxypropyl) Dihydropteridine Triphosphate 7, 8-8, 9-Dihydrolase | 7,8-dihydroneopterin 3-triphosphate(4-) + H2O → 2,5-Diamino-6-(5-triphosphoryl-3,4-trihydroxy-2-oxopentyl)- amino-4-oxopyrimidine | cytosol | 3.5.4.16 | ECO111_RS15005 | -

Subsystem: Folate metabolism